TRPSYN-PWY2 in an organism or community that the file does not name
Subsystem of MJR8396C (wtscott31/megasphaera-mjr8396c-gem), a genome-scale metabolic model of an organism or community that the file does not name. It holds 8 reactions and 8 genes.

- NH3 + Chorismate => H2O + H+ + Pyruvate + Anthranilate in the cytosol. chorismate pyruvate-lyase (amino-accepting; anthranilate-forming) (EC 4.1.3.27), encoded by (KQ958195_1_11 or KQ958210_1_39) and KQ958210_1_40.
- PRPP + Anthranilate => PPi + H+ + N-5-phosphoribosyl-anthranilate in the cytosol. N-(5-Phospho-D-ribosyl)anthranilate:pyrophosphate phosphoribosyl-transferase (EC 2.4.2.18), encoded by KQ958151_1_57 or KQ958210_1_41.
- N-5-phosphoribosyl-anthranilate <=> 1-(2-carboxyphenylamino)-1-deoxyribulose 5-phosphate in the cytosol. N-(5-Phospho-beta-D-ribosyl)anthranilate ketol-isomerase (EC 5.3.1.24), no gene assigned.
- H+ + 1-(2-carboxyphenylamino)-1-deoxyribulose 5-phosphate => H2O + CO2 + Indoleglycerol phosphate in the cytosol. 1-(2-Carboxyphenylamino)-1-deoxy-D-ribulose-5-phosphate carboxy-lyase(cyclizing) (EC 4.1.1.48), encoded by KQ958210_1_42.
- Indoleglycerol phosphate <=> indol + Glyceraldehyde3-phosphate in the cytosol. (1S,2R)-1-C-(indol-3-yl)glycerol 3-phosphate D-glyceraldehyde-3-phosphate-lyase (EC 4.2.1.20), encoded by KQ958210_1_44 and KQ958210_1_45.
- L-Serine + indol => H2O + L-Tryptophan in the cytosol. L-serine hydro-lyase (adding indole; L-tryptophan-forming) (EC 4.2.1.20), encoded by KQ958210_1_44 and KQ958210_1_45.
- L-Serine + Indoleglycerol phosphate => H2O + L-Tryptophan + Glyceraldehyde3-phosphate in the cytosol. L-serine hydro-lyase [adding 1-C-(indol-3-yl)glycerol 3-phosphate; L-tryptophan and glyceraldehyde-3-phosphate-forming] (EC 4.2.1.20), encoded by KQ958210_1_44 and KQ958210_1_45.
- L-Glutamine + Chorismate => H+ + Pyruvate + L-Glutamate + Anthranilate in the cytosol. Chorismate pyruvate-lyase (amino-accepting) (EC 4.1.3.27), encoded by (KQ958195_1_11 or KQ958210_1_39) and KQ958210_1_40.

Genes: KQ958210_1_44, KQ958210_1_45, KQ958195_1_11, KQ958210_1_39, KQ958210_1_40, KQ958151_1_57, KQ958210_1_41, KQ958210_1_42